Purine and Pyrimidine Biosynthesis in an organism or community that the file does not name
Subsystem of AalgeraePRA339 (maureencarey/paradigm), a genome-scale metabolic model of an organism or community that the file does not name. It holds 5 reactions and 4 genes.
The model file names no subsystems; reactions are grouped by the subsystem or pathway that their identifiers have in BiGG, VMH, KEGG or MetaCyc, so a group may be only a fragment of its pathway.

reaction | equation | compartment | EC | gene rule | PMID
CTPS2: CTP synthase (glutamine) | ATP + L-Glutamine + H2O + UTP -> ADP + CTP + L-Glutamate + 2 H+ + Phosphate | cytoplasm | 6.3.4.2 | H312_00760-t26_1-p1 | -
YUMPS: YUMP synthetase | Alpha-D-Ribose 5-phosphate + Uracil -> H2O + Pseudouridine 5 phosphate C9H11N2O9P | cytoplasm | - | H312_00920-t26_1-p1 or H312_01091-t26_1-p1 or H312_02360-t26_1-p1 | -
GMPR: GMP reductase | GMP + 2 H+ + NADPH -> IMP + NADP+ + Ammonium | cytoplasm | 1.7.1.7 | - | -
ADSS: Adenylosuccinate synthase | L-Aspartate + GTP + IMP -> N6-(1,2-Dicarboxyethyl)-AMP + GDP + 2 H+ + Phosphate | cytoplasm | 6.3.4.4 | - | -
ADSL1r: Adenylsuccinate lyase | N6-(1,2-Dicarboxyethyl)-AMP <-> AMP + Fumarate | cytoplasm | 4.3.2.2 | - | -

Genes: H312_00760-t26_1-p1, H312_00920-t26_1-p1, H312_01091-t26_1-p1, H312_02360-t26_1-p1